Reactions with no subsystem in an organism or community that the file does not name (part 2 of 2)
Subsystem of MAGs_co_1366 (ParkinsonLab/ChickenGIT_modeling), a genome-scale metabolic model of an organism or community that the file does not name. It holds 330 reactions and 40 genes.

- N2 [extracellular space] <-> N2 [cytosol]. Nitrogen exchange, diffusion, no gene assigned.
- hn [extracellular space] <-> hn [cytosol]. Ex16, no gene assigned.
- n-Butanol [cytosol] <-> n-Butanol [extracellular space]. TrnRxn_cpd03662, no gene assigned.
- Acetone [cytosol] <-> Acetone [extracellular space]. Acetone diffusion, no gene assigned.
- 1,3-Propanediol [cytosol] <-> 1,3-Propanediol [extracellular space]. rxn90023_c0, no gene assigned.
- 2 5-Aminolevulinate -> 2 H2O + H+ + Porphobilinogen in the cytosol. 5-aminolevulinate hydro-lyase (adding 5-aminolevulinate and cyclizing; porphobilinogen-forming) (EC 4.2.1.24), no gene assigned.
- H2O + 4 Porphobilinogen -> 4 NH3 + Hydroxymethylbilane in the cytosol. porphobilinogen:(4-[2-carboxyethyl]-3-[carboxymethyl]pyrrol-2-yl)methyltransferase (hydrolysing) (EC 2.5.1.61, 4.3.1.8), no gene assigned.
- Hydroxymethylbilane <-> H2O + UroporphyrinogenIII in the cytosol. Hydroxymethylbilane hydro-lyase(cyclizing) (EC 4.2.1.75), no gene assigned.
- 2 S-Adenosyl-L-methionine + UroporphyrinogenIII <-> H+ + 2 S-Adenosyl-homocysteine + Precorrin 2 in the cytosol. S-Adenosyl-L-methionine:uroporphyrin-III C-methyltransferase (EC 2.1.1.107), no gene assigned.
- NADP + Precorrin 2 <-> 2 H+ + NADPH + Sirohydrochlorin in the cytosol. sirohydrochlorin dehydrogenase, no gene assigned.
- 4 H+ + UroporphyrinogenIII -> 4 CO2 + CoproporphyrinogenIII in the cytosol. Uroporphyrinogen-III carboxy-lyase (EC 4.1.1.37), no gene assigned.
- 2 S-Adenosyl-L-methionine + CoproporphyrinogenIII -> 2 L-Methionine + 2 CO2 + ProtoporphyrinogenIX + 2 5'-Deoxyadenosine in the cytosol. coproporphyrinogen-III:S-adenosyl-L-methionine oxidoreductase(decarboxylating) (EC 1.3.98.3, 1.3.99.22), no gene assigned.
- Phosphate + 5'-Deoxyadenosine -> Adenine + 5-Deoxyribose-1-phosphate in the cytosol. 5-deoxyadenosine phosphorylase (EC 2.4.2.28), no gene assigned.
- 5-Deoxyribose-1-phosphate <-> 5-deoxy-D-ribulose-1-phosphate-c0 in the cytosol. S-methyl-5-thioribose-1-phosphate isomerase, no gene assigned.
- 5-deoxy-D-ribulose-1-phosphate-c0 <-> Acetaldehyde + Glycerone-phosphate in the cytosol. 5-deoxyribulose-1-phosphate aldolase, no gene assigned.
- Acetaldehyde [cytosol] <-> Acetaldehyde [extracellular space]. acetaldehyde transport via diffusion (extracellular to periplasm), no gene assigned.
- deoxyribose-5-phosphate <-> Acetaldehyde + Glyceraldehyde3-phosphate in the cytosol. 2-deoxy-D-ribose-5-phosphate acetaldehyde-lyase (D-glyceraldehyde-3-phosphate-forming) (EC 4.1.2.4), no gene assigned.
- Glyceraldehyde3-phosphate + Sedoheptulose7-phosphate <-> D-fructose-6-phosphate + D-Erythrose4-phosphate in the cytosol. sedoheptulose-7-phosphate:D-glyceraldehyde-3-phosphate glyceronetransferase (EC 2.2.1.2), no gene assigned.
- D-glucose-6-phosphate <-> D-fructose-6-phosphate in the cytosol. D-glucose-6-phosphate aldose-ketose-isomerase (EC 5.3.1.9), no gene assigned.
- L-Glutamine + Glyceraldehyde3-phosphate + D-Ribulose5-phosphate -> 3 H2O + Phosphate + H+ + L-Glutamate + Pyridoxal phosphate in the cytosol. Pyridoxal 5-phosphate synthase (EC 4.3.3.6), no gene assigned.
- FAD + Glycerone-phosphate + L-Aspartate -> 2 H2O + Phosphate + Quinolinate + FADH2 in the cytosol. L-aspartate oxidase, no gene assigned.
- H+ + PRPP + Quinolinate -> PPi + CO2 + Nicotinate ribonucleotide in the cytosol. Nicotinate-nucleotide:pyrophosphate phosphoribosyltransferase (carboxylating) (EC 2.4.2.19), no gene assigned.
- ATP + Nicotinate ribonucleotide <-> PPi + Deamido-NAD in the cytosol. ATP:nicotinamide-nucleotide adenylyltransferase (EC 2.7.7.18), no gene assigned.
- ATP + NH3 + Deamido-NAD -> PPi + 2 H+ + NAD + AMP in the cytosol. deamido-NAD+:ammonia ligase (AMP-forming) (EC 6.3.1.5), no gene assigned.
- ATP + NADH -> H+ + ADP + NADPH in the cytosol. ATP:NADH 2'-phosphotransferase (EC 2.7.1.86), no gene assigned.
- UTP + Glucose-1-phosphate <-> PPi + UDP-glucose in the cytosol. UTP:alpha-D-glucose-1-phosphate uridylyltransferase (EC 2.7.7.64, 2.7.7.9), no gene assigned.
- UDP-glucose + Monoglucosyl-1,2 distearoylglycerol <-> UDP + Diglucosyl-1,2 distearoylglycerol in the cytosol. stearoyl-UDP-glucosyltransferase (diglucosyl), no gene assigned.
- 24 CDPglycerol + Diglucosyl-1,2 distearoylglycerol <-> 24 H+ + 24 CMP + Stearoyllipoteichoic acid (n=24), linked, unsubstituted in the cytosol. stearoyl-lipoteichoic acid synthesis (n=24), linked, unsubstituted (EC 2.7.8.12), no gene assigned.
- 24 UDP-glucose + Stearoyllipoteichoic acid (n=24), linked, unsubstituted <-> 24 UDP + Stearoyllipoteichoic acid (n=24), linked, glucose substituted in the cytosol. stearoyl-lipoteichoic acid synthesis (n=24), linked, glucose substituted (EC 2.4.1.52), no gene assigned.
- 24 UDP-N-acetylglucosamine + Stearoyllipoteichoic acid (n=24), linked, unsubstituted <-> 24 UDP + Stearoyllipoteichoic acid (n=24), linked, N-acetyl-D-glucosamine in the cytosol. stearoyl-lipoteichoic acid synthesis (n=24), linked, N-acetylglucosamine substituted (EC 2.7.8.-), no gene assigned.
- UDP-glucose + Monoglucosyl-1,2 diisoheptadecanoylglycerol <-> UDP + Diglucosyl-1,2 diisoheptadecanoylglycerol in the cytosol. isoheptadecanoyl-UDP-glucosyltransferase (diglucosyl), no gene assigned.
- 24 CDPglycerol + Diglucosyl-1,2 diisoheptadecanoylglycerol <-> 24 H+ + 24 CMP + Isoheptadecanoyllipoteichoic acid (n=24), linked, unsubstituted in the cytosol. isoheptadecanoyl-lipoteichoic acid synthesis (n=24), linked, unsubstituted (EC 2.7.8.12), no gene assigned.
- 24 UDP-glucose + Isoheptadecanoyllipoteichoic acid (n=24), linked, unsubstituted <-> 24 UDP + Isoheptadecanoyllipoteichoic acid (n=24), linked, glucose substituted in the cytosol. isoheptadecanoyl-lipoteichoic acid synthesis (n=24), linked, glucose substituted (EC 2.4.1.52), no gene assigned.
- 24 UDP-N-acetylglucosamine + Isoheptadecanoyllipoteichoic acid (n=24), linked, unsubstituted <-> 24 UDP + Isoheptadecanoyllipoteichoic acid (n=24), linked, N-acetyl-D-glucosamine in the cytosol. isoheptadecanoyl-lipoteichoic acid synthesis (n=24), linked, N-acetylglucosamine substituted (EC 2.7.8.-), no gene assigned.
- UDP-glucose + Monoglucosyl-1,2 dianteisoheptadecanoylglycerol <-> UDP + Diglucosyl-1,2 dianteisoheptadecanoylglycerol in the cytosol. anteisoheptadecanoyl-UDP-glucosyltransferase (diglucosyl), no gene assigned.
- 24 CDPglycerol + Diglucosyl-1,2 dianteisoheptadecanoylglycerol <-> 24 H+ + 24 CMP + Anteisoheptadecanoyllipoteichoic acid (n=24), linked, unsubstituted in the cytosol. anteisoheptadecanoyl-lipoteichoic acid synthesis (n=24), linked, unsubstituted (EC 2.7.8.12), no gene assigned.
- 24 UDP-glucose + Anteisoheptadecanoyllipoteichoic acid (n=24), linked, unsubstituted <-> 24 UDP + Anteisoheptadecanoyllipoteichoic acid (n=24), linked, glucose substituted in the cytosol. anteisoheptadecanoyl-lipoteichoic acid synthesis (n=24), linked, glucose substituted (EC 2.4.1.52), no gene assigned.
- 24 UDP-N-acetylglucosamine + Anteisoheptadecanoyllipoteichoic acid (n=24), linked, unsubstituted <-> 24 UDP + Anteisoheptadecanoyllipoteichoic acid (n=24), linked, N-acetyl-D-glucosamine in the cytosol. anteisoheptadecanoyl-lipoteichoic acid synthesis (n=24), linked, N-acetylglucosamine substituted (EC 2.7.8.-), no gene assigned.
- UDP-glucose + 1,2-Diacyl-sn-glycerol dioctadecanoyl <-> UDP + Monoglucosyl-1,2 distearoylglycerol in the cytosol. stearoyl-UDP-glucosyltransferase (monoglucosyl), no gene assigned.
- UDP-glucose + 1,2-Diisoheptadecanoyl-sn-glycerol <-> UDP + Monoglucosyl-1,2 diisoheptadecanoylglycerol in the cytosol. isoheptadecanoyl-UDP-glucosyltransferase (monoglucosyl), no gene assigned.
- UDP-glucose + 1,2-Dianteisoheptadecanoyl-sn-glycerol <-> UDP + Monoglucosyl-1,2 dianteisoheptadecanoylglycerol in the cytosol. anteisoheptadecanoyl-UDP-glucosyltransferase (monoglucosyl), no gene assigned.
- UDP-N-acetylglucosamine <-> UDP-N-acetyl-D-mannosamine in the cytosol. UDP-N-acetyl-D-glucosamine 2-epimerase (EC 5.1.3.14), no gene assigned.
- H2O + GTP -> 2 H+ + 7,8-Dihydroneopterin 3'-triphosphate + Formate in the cytosol. GTP 7,8-8,9-dihydrolase (EC 3.5.4.16), no gene assigned.
- NAD + 2 Oxidizedferredoxin + 2 Formate -> H+ + NADH + 2 CO2 + 2 Reducedferredoxin in the cytosol. Formate oxidoreductase (EC 1.2.2.1), no gene assigned.
- 2 NAD + 2 Reducedferredoxin + 5-Methyltetrahydrofolate <-> 2 NADH + 5-10-Methylenetetrahydrofolate + 2 Oxidizedferredoxin in the cytosol. methylene tetrahydrofolate reductase (bifurcating), no gene assigned.
- 5-10-Methylenetetrahydrofolate + dUMP + FADH2 -> H+ + FAD + Tetrahydrofolate + dTMP in the cytosol. 5,10-methylenetetrahydrofolate,NADPH:dUMP C-methyltransferase (EC 2.1.1.148), no gene assigned.
- ATP + ribose-5-phosphate -> H+ + AMP + PRPP in the cytosol. ATP:D-ribose-5-phosphate diphosphotransferase (EC 2.7.6.1), no gene assigned.
- H2O + NAD + IMP <-> H+ + NADH + XMP in the cytosol. IMP:NAD+ oxidoreductase (EC 1.1.1.205), no gene assigned.
- H2O + ATP + L-Glutamine + XMP -> PPi + 3 H+ + AMP + L-Glutamate + GMP in the cytosol. Xanthosine-5'-phosphate:L-glutamine amido-ligase (AMP-forming) (EC 6.3.5.2, 6.3.4.1), no gene assigned.
- H2O + Agmatine -> NH3 + N-Carbamoylputrescine in the cytosol. Agmatine iminohydrolase (EC 3.5.3.12), no gene assigned.
- Putrescine + Carbamoylphosphate <-> Phosphate + H+ + N-Carbamoylputrescine in the cytosol. Carbamoyl-phosphate:putrescine carbamoyltransferase (EC 2.1.3.6), no gene assigned.
- NAD + CoA + 4MOP -> NADH + CO2 + Isovaleryl-CoA in the cytosol. 4-methyl-2-oxopentanoate:NAD+ oxidoreductase (CoA-mehtylpropanoylating) (EC 1.2.1.25), no gene assigned.
- 17 H+ + 12 NADPH + 6 Malonyl-CoA + Isovaleryl-CoA -> 5 H2O + 12 NADP + 7 CoA + 6 CO2 + fa11 in the cytosol. b-ketoacyl synthetase (Iso-C17:0), no gene assigned.
- Isopentenyldiphosphate + DMAPP <-> PPi + H+ + Geranyldiphosphate in the cytosol. Dimethylallyl-diphosphate:isopentenyl-diphosphate (EC 2.5.1.1), no gene assigned.
- Isopentenyldiphosphate + Geranyldiphosphate -> PPi + H+ + Farnesyldiphosphate in the cytosol. Geranyl-diphosphate:isopentenyl-diphosphate geranyltrans-transferase (EC 2.5.1.10), no gene assigned.
- Farnesyldiphosphate + 8 Isopentenyldiphosphate -> 8 PPi + 8 H+ + Bactoprenyl diphosphate in the cytosol. Undecaprenyl diphosphate synthase (EC 2.5.1.31), no gene assigned.
- H2O + S-Dihydroorotate <-> H+ + N-Carbamoyl-L-aspartate in the cytosol. (S)-Dihydroorotate amidohydrolase (EC 3.5.2.3), no gene assigned.
- L-Aspartate + Carbamoylphosphate <-> Phosphate + H+ + N-Carbamoyl-L-aspartate in the cytosol. Carbamoyl-phosphate:L-aspartate carbamoyltransferase (EC 2.1.3.2), no gene assigned.
- Acetyl-CoA + D-Glucosamine phosphate -> H+ + CoA + N-Acetyl-D-glucosamine 6-phosphate in the cytosol. Acetyl-CoA:D-glucosamine-6-phosphate N-acetyltransferase (EC 2.3.1.4), no gene assigned.
- 5-Aminolevulinate <-> L-Glutamate1-semialdehyde in the cytosol. (S)-4-Amino-5-oxopentanoate 4,5-aminomutase (EC 5.4.3.8), no gene assigned.
- NAD + CoA + 3MOP -> NADH + CO2 + 2-Methylbutyryl-CoA in the cytosol. (S)-3-methyl-2-oxopentanoate:NAD+ 2-oxidoreductase (CoA-methylbutanoylating) (EC 1.2.1.25), no gene assigned.
- 17 H+ + 12 NADPH + 6 Malonyl-CoA + 2-Methylbutyryl-CoA -> 5 H2O + 12 NADP + 7 CoA + 6 CO2 + fa12 in the cytosol. b-ketoacyl synthetase (Anteiso-C17:0), no gene assigned.
- Dihydroneopterin -> Glycolaldehyde + 6-hydroxymethyl dihydropterin in the cytosol. 2-amino-4-hydroxy-6-(D-erythro-1,2,3-trihydroxypropyl)-7,8-dihydropteridine glycolaldehyde-lyase (EC 4.1.2.25), no gene assigned.
- Glycolaldehyde [extracellular space] <-> Glycolaldehyde [cytosol]. Glycoaldehydye reversible transport, no gene assigned.
- ABEE + 6-hydroxymethyl dihydropterin -> H2O + Dihydropteroate in the cytosol. 2-amino-4-hydroxy-6-hydroxymethyl-7,8-dihydropteridine:4-aminobenzoate 2-amino-4-hydroxydihydropteridine-6-methenyltransferase (EC 2.5.1.15), no gene assigned.
- NADP + 2-C-methyl-D-erythritol4-phosphate <-> H+ + NADPH + 1-deoxy-D-xylulose5-phosphate in the cytosol. 1-Deoxy-D-xylulose-5-phosphate isomeroreductase (EC 1.1.1.267), no gene assigned.
- H2O [cytosol] + ATP [cytosol] + L-Leucine [extracellular space] -> Phosphate [cytosol] + H+ [cytosol] + ADP [cytosol] + L-Leucine [cytosol]. nonpolar-amino-acid-transporting ATPase (EC 3.6.3.22), no gene assigned.
- H2O [cytosol] + ATP [cytosol] + L-Valine [extracellular space] -> Phosphate [cytosol] + H+ [cytosol] + ADP [cytosol] + L-Valine [cytosol]. nonpolar-amino-acid-transporting ATPase (EC 3.6.3.22), no gene assigned.
- H2O [cytosol] + ATP [cytosol] + L-Threonine [extracellular space] -> Phosphate [cytosol] + H+ [cytosol] + ADP [cytosol] + L-Threonine [cytosol]. ATP phosphohydrolase (polar-amino-acid-importing) (EC 3.6.3.21), no gene assigned.
- H2O [cytosol] + ATP [cytosol] + L-Isoleucine [extracellular space] -> Phosphate [cytosol] + H+ [cytosol] + ADP [cytosol] + L-Isoleucine [cytosol]. nonpolar-amino-acid-transporting ATPase (EC 3.6.3.22), no gene assigned.
- H2O [cytosol] + ATP [cytosol] + L-Methionine [extracellular space] -> Phosphate [cytosol] + H+ [cytosol] + ADP [cytosol] + L-Methionine [cytosol]. nonpolar-amino-acid-transporting ATPase (EC 3.6.3.22), no gene assigned.
- Riboflavin [extracellular space] <-> Riboflavin [cytosol]. Riboflavin permease, no gene assigned.
- H+ [extracellular space] + L-Tyrosine [extracellular space] <-> H+ [cytosol] + L-Tyrosine [cytosol]. TYRt6 (EC 2.A.3.1.-), no gene assigned.
- H+ [extracellular space] + L-Phenylalanine [extracellular space] <-> H+ [cytosol] + L-Phenylalanine [cytosol]. PHEt6 (EC 2.A.3.1.-), no gene assigned.
- H+ [extracellular space] + Chorismate [extracellular space] <-> H+ [cytosol] + Chorismate [cytosol]. chorismate transport in/out via proton symport, no gene assigned.
- L-Glutamine + Chorismate -> H+ + Pyruvate + L-Glutamate + ABEE in the cytosol. para-aminobenzoate synthetase component II, no gene assigned.
- 2 H+ [cytosol] + Mn2+ [extracellular space] <-> 2 H+ [extracellular space] + Mn2+ [cytosol]. manganese transport in via proton antiport (EC 2.A.55.-.-), no gene assigned.
- H+ [extracellular space] + L-Tryptophan [extracellular space] <-> H+ [cytosol] + L-Tryptophan [cytosol]. L-tryptophan transport in via proton symport (EC 2.A.3.1.-), no gene assigned.
- H+ + NADPH + L-Glutamyl-tRNA-Glu -> NADP + tRNA-Glu + L-Glutamate1-semialdehyde in the cytosol. L-glutamate-semialdehyde: NADP+ oxidoreductase(L-glutamyl-tRNA(Glu)-forming) (EC 1.2.1.70), no gene assigned.
- 2 H+ [cytosol] + Mg [extracellular space] <-> 2 H+ [extracellular space] + Mg [cytosol]. magnesium (Mg+2) transport in/out via proton antiport (periplasm), no gene assigned.
- Na+ [extracellular space] + PAN [extracellular space] <-> Na+ [cytosol] + PAN [cytosol]. Pantothenate sodium symporter (periplasm), no gene assigned.
- ATP + PAN -> H+ + ADP + 4-phosphopantothenate in the cytosol. ATP:pantothenate 4'-phosphotransferase (EC 2.7.1.33), no gene assigned.
- ATP + L-Cysteine + 4-phosphopantothenate -> PPi + 2 H+ + AMP + (R)-4'-Phosphopantothenoyl-L-cysteine in the cytosol. (R)-4'-Phosphopantothenate:L-cysteine ligase (EC 6.3.2.5, 6.3.2.51), no gene assigned.
- H+ + (R)-4'-Phosphopantothenoyl-L-cysteine -> CO2 + Phosphopantetheine in the cytosol. N-[(R)-4'-Phosphopantothenoyl]-L-cysteine carboxy-lyase (EC 4.1.1.36), no gene assigned.
- ATP + Phosphopantetheine <-> PPi + Dephospho-CoA in the cytosol. ATP:pantetheine-4'-phosphate adenylyltransferase (EC 2.7.7.3), no gene assigned.
- ATP + Dephospho-CoA -> H+ + ADP + CoA in the cytosol. ATP:dephospho-CoA 3'-phosphotransferase (EC 2.7.1.24), no gene assigned.
- UTP + N-Acetyl-D-glucosamine1-phosphate -> PPi + UDP-N-acetyl-D-galactosamine in the cytosol. UDP-N-acetylglucosamine pyrophosphorylase, no gene assigned.
- Glycerol-3-phosphate + strcoa -> CoA + 1-octadecanoyl-sn-glycerol 3-phosphate in the cytosol. acyl-CoA:sn-glycerol-3-phosphate 1-O-acyltransferase (EC 2.3.1.15), no gene assigned.
- H+ + Octadecanoyl-ACP + 1-octadecanoyl-sn-glycerol 3-phosphate -> ACP + 1,2-dioctadecanoyl-sn-glycerol 3-phosphate in the cytosol. 1-octadecanoyl-sn-glycerol 3-phosphate O-acyltransferase (n-C18:0) (EC 2.3.1.51), no gene assigned.
- CTP + 1,2-dioctadecanoyl-sn-glycerol 3-phosphate -> PPi + H+ + CDP-1,2-dioctadecanoylglycerol in the cytosol. CDP-diacylglycerol synthetase (n-C18:0) (EC 2.7.7.41), no gene assigned.
- Glycerol-3-phosphate + CDP-1,2-dioctadecanoylglycerol -> CMP + Phosphatidylglycerophosphate dioctadecanoyl in the cytosol. Phosphatidylglycerol synthase (n-C18:0) (EC 2.7.8.5), no gene assigned.
- H2O + Phosphatidylglycerophosphate dioctadecanoyl -> Phosphate + H+ + Phosphatidylglycerol dioctadecanoyl in the cytosol. phosphatidylglycerol phosphate phosphatase (n-C18:0) (EC 3.1.3.27), no gene assigned.
- L-Serine + CDP-1,2-dioctadecanoylglycerol -> 2 H+ + CMP + phosphatidylserine dioctadecanoyl in the cytosol. Phosphatidylserine syntase (n-C18:0) (EC 2.7.8.8), no gene assigned.
- H2O + 1,2-dioctadecanoyl-sn-glycerol 3-phosphate -> Phosphate + H+ + 1,2-Diacyl-sn-glycerol dioctadecanoyl in the cytosol. Phosphatidate phosphatase (n-C18:0) (EC 3.1.3.4), no gene assigned.
- Glycerol-3-phosphate + fa11coa -> CoA + 1-isoheptadecanoyl-sn-glycerol 3-phosphate in the cytosol. isoheptadecanoyl-glycerol-3-phosphate O-acyltransferase (EC 2.3.1.15), no gene assigned.
- fa11coa + 1-isoheptadecanoyl-sn-glycerol 3-phosphate -> H+ + CoA + 1,2-diisoheptadecanoyl-sn-glycerol 3-phosphate in the cytosol. isoheptadecanoyl-1-acylglycerol-3-phosphate O-acyltransferase (EC 2.3.1.51), no gene assigned.
- CTP + 1,2-diisoheptadecanoyl-sn-glycerol 3-phosphate <-> PPi + H+ + CDP-1,2-diisoheptadecanoylglycerol in the cytosol. isoheptadecanoyl-phosphatidate cytidylyltransferase (EC 2.7.7.41), no gene assigned.
- L-Serine + CDP-1,2-diisoheptadecanoylglycerol -> 2 H+ + CMP + Diisoheptadecanoylphosphatidylserine in the cytosol. isoheptadecanoyl-CDPdiacylglycerol-serine O-phosphatidyltransferase (EC 2.7.8.8), no gene assigned.
- Glycerol-3-phosphate + CDP-1,2-diisoheptadecanoylglycerol <-> CMP + Diisoheptadecanoylphosphatidylglycerophosphate in the cytosol. isoheptadecanoyl-CDPdiacylglycerol:sn-glycerol-3-phosphate 3-phosphatidyltransferase (EC 2.7.8.5), no gene assigned.
- H2O + Diisoheptadecanoylphosphatidylglycerophosphate -> Phosphate + H+ + Diisoheptadecanoylphosphatidylglycerol in the cytosol. isoheptadecanoyl-Phosphatidylglycerophosphate phosphohydrolase (EC 3.1.3.27), no gene assigned.
- H2O + 1,2-diisoheptadecanoyl-sn-glycerol 3-phosphate -> Phosphate + H+ + 1,2-Diisoheptadecanoyl-sn-glycerol in the cytosol. isoheptadecanoyl-phosphatidic acid phosphatase (EC 3.1.3.4), no gene assigned.
- Glycerol-3-phosphate + fa12coa -> CoA + 1-anteisoheptadecanoyl-sn-glycerol 3-phosphate in the cytosol. anteisoheptadecanoyl-glycerol-3-phosphate O-acyltransferase (EC 2.3.1.15), no gene assigned.
- fa12coa + 1-anteisoheptadecanoyl-sn-glycerol 3-phosphate -> H+ + CoA + 1,2-dianteisoheptadecanoyl-sn-glycerol 3-phosphate in the cytosol. anteisoheptadecanoyl-1-acylglycerol-3-phosphate O-acyltransferase (EC 2.3.1.51), no gene assigned.
- CTP + 1,2-dianteisoheptadecanoyl-sn-glycerol 3-phosphate <-> PPi + H+ + CDP-1,2-dianteisoheptadecanoylglycerol in the cytosol. anteisoheptadecanoyl-phosphatidate cytidylyltransferase (EC 2.7.7.41), no gene assigned.
- L-Serine + CDP-1,2-dianteisoheptadecanoylglycerol -> 2 H+ + CMP + Dianteisoheptadecanoylphosphatidylserine in the cytosol. anteisoheptadecanoyl-CDPdiacylglycerol-serine O-phosphatidyltransferase (EC 2.7.8.8), no gene assigned.
- Glycerol-3-phosphate + CDP-1,2-dianteisoheptadecanoylglycerol <-> CMP + Dianteisoheptadecanoylphosphatidylglycerophosphate in the cytosol. anteisoheptadecanoyl-CDPdiacylglycerol:sn-glycerol-3-phosphate 3-phosphatidyltransferase (EC 2.7.8.5), no gene assigned.
- H2O + Dianteisoheptadecanoylphosphatidylglycerophosphate -> Phosphate + H+ + Dianteisoheptadecanoylphosphatidylglycerol in the cytosol. anteisoheptadecanoyl-Phosphatidylglycerophosphate phosphohydrolase (EC 3.1.3.27), no gene assigned.
- H2O + 1,2-dianteisoheptadecanoyl-sn-glycerol 3-phosphate -> Phosphate + H+ + 1,2-Dianteisoheptadecanoyl-sn-glycerol in the cytosol. anteisoheptadecanoyl-phosphatidic acid phosphatase (EC 3.1.3.4), no gene assigned.
- H2O [cytosol] + ATP [cytosol] + L-Serine [extracellular space] -> Phosphate [cytosol] + H+ [cytosol] + ADP [cytosol] + L-Serine [cytosol]. ATP phosphohydrolase (polar-amino-acid-importing) (EC 3.6.3.21), no gene assigned.
- L-Serine + Acetyl-CoA -> CoA + O-Acetyl-L-serine in the cytosol. acetyl-CoA:L-serine O-acetyltransferase (EC 2.3.1.30), no gene assigned.
- 23 H+ + 16 NADPH + Acetoacetyl-ACP + 7 Malonyl-acyl-carrierprotein- -> 8 H2O + 16 NADP + 7 CO2 + 7 ACP + Octadecanoyl-ACP in the cytosol. Fatty acid biosynthesis (n-C18:0), no gene assigned.
- H2O + ATP + Acetyl-CoA + CO2 -> Phosphate + 2 H+ + ADP + Malonyl-CoA in the cytosol. acetyl-CoA carboxylase carboxyl transferase subunit alpha, no gene assigned.
- ATP + alpha-D-Ribose 5-phosphate -> H+ + AMP + PRPP in the cytosol. ATP:D-ribose-5-phosphate diphosphotransferase (EC 2.7.6.1), no gene assigned.
- ATP + NH3 + alpha-D-Ribose 5-phosphate -> Phosphate + H+ + ADP + 5-Phosphoribosylamine in the cytosol. Ribose-5-phosphate:ammonia ligase (ADP-forming) (EC 6.3.4.7), no gene assigned.
- H+ [extracellular space] + L-Aspartate [extracellular space] <-> H+ [cytosol] + L-Aspartate [cytosol]. Aspartate-H+ symport, no gene assigned.
- ATP + L-Aspartate <-> ADP + 4-Phospho-L-aspartate in the cytosol. ATP:L-aspartate 4-phosphotransferase (EC 2.7.2.4), no gene assigned.
- GTP + IMP + L-Aspartate -> Phosphate + 2 H+ + GDP + Adenylosuccinate in the cytosol. IMP:L-aspartate ligase (GDP-forming) (EC 6.3.4.4), no gene assigned.
- H2O + NAD + L-Aspartate <-> H+ + NH3 + NADH + Oxaloacetate in the cytosol. L-aspartate:NAD+ oxidoreductase (deaminating) (EC 1.4.1.21), no gene assigned.
- ATP + Oxaloacetate <-> ADP + Phosphoenolpyruvate + CO2 in the cytosol. ATP:oxaloacetate carboxy-lyase (transphosphorylating;phosphoenolpyruvate-forming) (EC 4.1.1.49), no gene assigned.
- Phosphoenolpyruvate [cytosol] + D-Glucose [extracellular space] -> Pyruvate [cytosol] + D-glucose-6-phosphate [cytosol]. D-glucose transport via PEP:Pyr PTS, encoded by MAGs_co_1366_fna91_6484_4901.
- H2O + D-glucose-6-phosphate -> Phosphate + L-Inositol in the cytosol. myo-Inositol Synthesis (EC 3.1.3.25), no gene assigned.
- H2O [cytosol] + ATP [cytosol] + Amylotriose [extracellular space] -> Phosphate [cytosol] + H+ [cytosol] + ADP [cytosol] + Amylotriose [cytosol]. ATP phosphohydrolase (disaccharide-importing) (EC 7.5.2.1, 3.6.3.19), no gene assigned.
- H2O [cytosol] + ATP [cytosol] + Zn2+ [extracellular space] -> Phosphate [cytosol] + H+ [cytosol] + ADP [cytosol] + Zn2+ [cytosol]. zinc transport via ABC system (EC 3.A.1.15.-, 7.2.2.s), encoded by MAGs_co_1366_fna10_19012_21099 or MAGs_co_1366_fna50_7812_6010.
- H2O [cytosol] + ATP [cytosol] + Zn2+ [cytosol] -> Phosphate [cytosol] + H+ [cytosol] + ADP [cytosol] + Zn2+ [extracellular space]. Zn2+-exporting ATPase (EC 3.6.3.5, 7.2.2.j), encoded by MAGs_co_1366_fna10_19012_21099 or MAGs_co_1366_fna50_7812_6010.
- Zn2+ [cytosol] + 2 H+ [extracellular space] <-> 2 H+ [cytosol] + Zn2+ [extracellular space]. zinc (Zn+2) transport out via proton antiport (periplasm), encoded by MAGs_co_1366_fna18_4204_1091 or MAGs_co_1366_fna21_2102_5068 or MAGs_co_1366_fna51_9420_10130.
- H2O [cytosol] + ATP [cytosol] + Co2+ [extracellular space] -> Phosphate [cytosol] + H+ [cytosol] + ADP [cytosol] + Co2+ [cytosol]. Cobalt-ABC transport, encoded by MAGs_co_1366_fna10_19012_21099 or MAGs_co_1366_fna154_16_1086 or MAGs_co_1366_fna219_1601_3.
- H2O [cytosol] + ATP [cytosol] + Co2+ [cytosol] -> Phosphate [cytosol] + H+ [cytosol] + ADP [cytosol] + Co2+ [extracellular space]. Cobalt (Co+2) ABC transporter (periplasm), encoded by MAGs_co_1366_fna10_19012_21099 or MAGs_co_1366_fna154_16_1086 or MAGs_co_1366_fna219_1601_3.
- Co2+ [cytosol] + 2 H+ [extracellular space] <-> 2 H+ [cytosol] + Co2+ [extracellular space]. cobalt (Co+2) transport out via proton antiport (periplasm), encoded by MAGs_co_1366_fna154_16_1086 or MAGs_co_1366_fna18_4204_1091 or MAGs_co_1366_fna51_9420_10130.
- H2O [cytosol] + ATP [cytosol] + Ni2+ [extracellular space] -> Phosphate [cytosol] + H+ [cytosol] + ADP [cytosol] + Ni2+ [cytosol]. nickel transport via ABC system (EC 3.6.3.24, 7.2.2.i), encoded by MAGs_co_1366_fna10_19012_21099 or MAGs_co_1366_fna219_1601_3 or MAGs_co_1366_fna7_8539_7475 or MAGs_co_1366_fna82_2918_3952.
- H2O [cytosol] + ATP [cytosol] + Ni2+ [cytosol] -> Phosphate [cytosol] + H+ [cytosol] + ADP [cytosol] + Ni2+ [extracellular space]. Nickle (Ni+2) ABC transporter (periplasm), encoded by MAGs_co_1366_fna10_19012_21099 or MAGs_co_1366_fna219_1601_3 or MAGs_co_1366_fna7_8539_7475 or MAGs_co_1366_fna82_2918_3952.
- Ni2+ [cytosol] + 2 H+ [extracellular space] <-> 2 H+ [cytosol] + Ni2+ [extracellular space]. nickle (Ni+2) transport out via proton antiport (periplasm), encoded by MAGs_co_1366_fna18_4204_1091.
- Na+ [extracellular space] + L-Glutamine [extracellular space] <-> L-Glutamine [cytosol] + Na+ [cytosol]. Na+ Glutamine symporter, encoded by MAGs_co_1366_fna170_2317_911.
- H+ [extracellular space] + L-Glutamine [extracellular space] <-> H+ [cytosol] + L-Glutamine [cytosol]. L-glutamine reversible transport via proton symport, encoded by MAGs_co_1366_fna170_2317_911.
- L-Glutamine [cytosol] + H+ [extracellular space] -> H+ [cytosol] + L-Glutamine [extracellular space]. L-glutamine transport in via proton antiport (vacuolar), encoded by MAGs_co_1366_fna170_2317_911.
- H2O [cytosol] + ATP [cytosol] + L-Glutamine [extracellular space] -> Phosphate [cytosol] + H+ [cytosol] + ADP [cytosol] + L-Glutamine [cytosol]. rxn11101 (EC 3.6.3.21, 7.4.2.1), encoded by MAGs_co_1366_fna170_2317_911.
- H2O + ATP + UTP + L-Glutamine -> Phosphate + 2 H+ + ADP + L-Glutamate + CTP in the cytosol. UTP:L-glutamine amido-ligase (ADP-forming) (EC 6.3.4.2), no gene assigned.
- CTP + Glycerol-3-phosphate <-> PPi + CDPglycerol in the cytosol. CTP:sn-glycerol-3-phosphate cytidylyltransferase (EC 2.7.7.39), no gene assigned.
- CTP + 2-C-methyl-D-erythritol4-phosphate <-> PPi + 4--cytidine5-diphospho-2-C-methyl-D-erythritol in the cytosol. CTP: 2-C-Methyl-D-erythritol 4-phosphate cytidylyltransferase (EC 2.7.7.60), no gene assigned.
- ATP + 4--cytidine5-diphospho-2-C-methyl-D-erythritol -> H+ + ADP + 2-phospho-4--cytidine5-diphospho-2-C-methyl-D-erythritol in the cytosol. ATP:4-(Cytidine 5'-diphospho)-2-C-methyl-D-erythritol 2-phosphotransferase (EC 2.7.1.148), no gene assigned.
- 2-phospho-4--cytidine5-diphospho-2-C-methyl-D-erythritol -> CMP + 2-C-methyl-D-erythritol2-4-cyclodiphosphate in the cytosol. 2-Phospho-4-(cytidine 5'-diphospho)-2-C-methyl-D-erythritol CMP-lyase (cyclizing) (EC 4.6.1.12), no gene assigned.
- H2O [cytosol] + ATP [cytosol] + L-Cysteine [extracellular space] -> Phosphate [cytosol] + H+ [cytosol] + ADP [cytosol] + L-Cysteine [cytosol]. ATP phosphohydrolase (polar-amino-acid-importing) (EC 3.6.3.21), encoded by MAGs_co_1366_fna129_2025_2696.
- H2O [cytosol] + ATP [cytosol] + L-Cysteine [cytosol] -> Phosphate [cytosol] + H+ [cytosol] + ADP [cytosol] + L-Cysteine [extracellular space]. L-cysteine export via ABC system (cytoplasm to periplasm), encoded by MAGs_co_1366_fna129_2025_2696.
- H+ [extracellular space] + L-Cysteine [extracellular space] <-> H+ [cytosol] + L-Cysteine [cytosol]. L-cysteine reversible transport via proton symport, encoded by MAGs_co_1366_fna18_4204_1091.
- H+ [extracellular space] + L-Histidine [extracellular space] <-> H+ [cytosol] + L-Histidine [cytosol]. HISt2, encoded by MAGs_co_1366_fna18_6364_7803.
- H+ [extracellular space] + L-Histidine [cytosol] -> H+ [cytosol] + L-Histidine [extracellular space]. L-histidine transport in via proton antiport (vacuolar), encoded by MAGs_co_1366_fna18_6364_7803.
- H+ [extracellular space] + L-Arginine [extracellular space] <-> H+ [cytosol] + L-Arginine [cytosol]. Arginine symporter, encoded by MAGs_co_1366_fna18_6361_7692 or MAGs_co_1366_fna38_2563_3843.
- L-Arginine [cytosol] + H+ [extracellular space] -> H+ [cytosol] + L-Arginine [extracellular space]. L-arginine transport out via proton antiport (cytoplasm to periplasm), encoded by MAGs_co_1366_fna18_6361_7692 or MAGs_co_1366_fna38_2563_3843.
- L-Lysine [cytosol] + H+ [extracellular space] -> H+ [cytosol] + L-Lysine [extracellular space]. L-lysine transport out via proton antiport reversible, encoded by MAGs_co_1366_fna18_6364_7803.
- H+ [extracellular space] + L-Lysine [extracellular space] <-> H+ [cytosol] + L-Lysine [cytosol]. Lysine transporter, encoded by MAGs_co_1366_fna18_6364_7803.
- H+ [extracellular space] + L-Arabinose [extracellular space] <-> H+ [cytosol] + L-Arabinose [cytosol]. L-arabinose transport via proton symport, encoded by MAGs_co_1366_fna62_1728_469.
- L-Arabinose [cytosol] + H+ [extracellular space] -> H+ [cytosol] + L-Arabinose [extracellular space]. L-arabinose transport via proton antiport (periplasm), encoded by MAGs_co_1366_fna62_1728_469.
- H2O [cytosol] + ATP [cytosol] + Ca2+ [cytosol] -> Phosphate [cytosol] + H+ [cytosol] + ADP [cytosol] + Ca2+ [extracellular space]. calcium efflux  via ABC system (EC 3.6.3.-, 3.6.3.8, 7.2.2.h), encoded by MAGs_co_1366_fna10_19012_21099 or MAGs_co_1366_fna87_6687_4600.
- H2O [cytosol] + ATP [cytosol] + Ca2+ [extracellular space] -> Phosphate [cytosol] + H+ [cytosol] + ADP [cytosol] + Ca2+ [cytosol]. calcium transport via ABC system (EC 3.6.3.-), encoded by MAGs_co_1366_fna10_19012_21099 or MAGs_co_1366_fna87_6687_4600.
- H2O [cytosol] + ATP [cytosol] + Cd2+ [cytosol] -> Phosphate [cytosol] + H+ [cytosol] + ADP [cytosol] + Cd2+ [extracellular space]. Cadmium-translocating P-type ATPase (EC 3.6.3.3, 3.6.3.46, 3.A.3.-.-), encoded by MAGs_co_1366_fna10_19012_21099.
- H+ [extracellular space] + Cd2+ [cytosol] <-> H+ [cytosol] + Cd2+ [extracellular space]. cadmium (Cd+2) transport out via proton antiport (periplasm), encoded by MAGs_co_1366_fna18_4204_1091 or MAGs_co_1366_fna51_9420_10130.
- H2O [cytosol] + ATP [cytosol] + Cd2+ [extracellular space] -> Phosphate [cytosol] + H+ [cytosol] + ADP [cytosol] + Cd2+ [cytosol]. cadmium transport in via ABC system, encoded by MAGs_co_1366_fna10_19012_21099.
- H2O [cytosol] + ATP [cytosol] + Cu2+ [cytosol] -> Phosphate [cytosol] + H+ [cytosol] + ADP [cytosol] + Cu2+ [extracellular space]. Copper-transporting ATPase (EC 3.6.3.-, 3.6.3.4, 3.A.3.-.-), encoded by MAGs_co_1366_fna10_19006_21093.
- H+ [extracellular space] + Cu2+ [cytosol] <-> H+ [cytosol] + Cu2+ [extracellular space]. copper transport out via proton antiport, encoded by MAGs_co_1366_fna18_4204_1091 or MAGs_co_1366_fna21_2135_5179.
- H2O [cytosol] + ATP [cytosol] + Cu2+ [extracellular space] -> Phosphate [cytosol] + H+ [cytosol] + ADP [cytosol] + Cu2+ [cytosol]. Copper transport via ABC system, encoded by MAGs_co_1366_fna10_19006_21093.
- H+ [extracellular space] + Ornithine [extracellular space] <-> H+ [cytosol] + Ornithine [cytosol]. Arginine permease, encoded by MAGs_co_1366_fna18_6361_7692 or MAGs_co_1366_fna38_2563_3867.
- H+ [extracellular space] + Ornithine [cytosol] -> H+ [cytosol] + Ornithine [extracellular space]. ornithine mitochondrial transport via proton antiport, encoded by MAGs_co_1366_fna18_6361_7692 or MAGs_co_1366_fna38_2563_3867.
- H+ [extracellular space] + Putrescine [extracellular space] -> H+ [cytosol] + Putrescine [cytosol]. Transport of putrescine, extracellular, encoded by MAGs_co_1366_fna38_2563_3867.
- H+ [extracellular space] + Putrescine [cytosol] -> H+ [cytosol] + Putrescine [extracellular space]. putrescine transport in via proton antiport, irreversible, encoded by MAGs_co_1366_fna38_2563_3867.
- H2O [cytosol] + ATP [cytosol] + Putrescine [extracellular space] -> Phosphate [cytosol] + H+ [cytosol] + ADP [cytosol] + Putrescine [cytosol]. spermidine/putrescine ABC transporter permease protein (EC 3.6.3.31), encoded by MAGs_co_1366_fna38_2563_3867.
- S-Adenosyl-L-methionine + Putrescine -> CO2 + Spermidine + 5-Methylthioadenosine in the cytosol. Spermidine synthase, no gene assigned.
- H+ [extracellular space] + LACT [cytosol] -> H+ [cytosol] + LACT [extracellular space]. Lactose transport via proton aniport (periplasm), encoded by MAGs_co_1366_fna62_1728_469.
- H+ [extracellular space] + LACT [extracellular space] <-> H+ [cytosol] + LACT [cytosol]. Lactose transport via proton symport (periplasm), encoded by MAGs_co_1366_fna62_1728_469.